One subsystem of 1496.0 (lanl/friendlyNets), a genome-scale metabolic model of Clostridioides difficile: 13 reactions and 8 genes.
The model file names no subsystems; reactions are grouped by the subsystem or pathway that their identifiers have in BiGG, VMH, KEGG or MetaCyc, so a group may be only a fragment of its pathway.

1. 1-Deoxy-D-xylulose-5-phosphate isomeroreductase, EC 1.1.1.267
   2-C-methyl-D-erythritol4-phosphate + NADP ⇌ 1-deoxy-D-xylulose5-phosphate + NADPH + H+  (cytosol)
   Genes: WP_262052270.1

2. CTP: 2-C-Methyl-D-erythritol 4-phosphate cytidylyltransferase, EC 2.7.7.60
   CTP + 2-C-methyl-D-erythritol4-phosphate → PPi + 4--cytidine5-diphospho-2-C-methyl-D-erythritol  (cytosol)
   Genes: ispD

3. ATP:4-(Cytidine 5'-diphospho)-2-C-methyl-D-erythritol 2-phosphotransferase, EC 2.7.1.148
   4--cytidine5-diphospho-2-C-methyl-D-erythritol + ATP → ADP + H+ + 2-phospho-4--cytidine5-diphospho-2-C-methyl-D-erythritol  (cytosol)
   Genes: ispE

4. 2-Phospho-4-(cytidine 5'-diphospho)-2-C-methyl-D-erythritol CMP-lyase (cyclizing), EC 4.6.1.12
   2-phospho-4--cytidine5-diphospho-2-C-methyl-D-erythritol ⇌ 2-C-methyl-D-erythritol2-4-cyclodiphosphate + CMP  (cytosol)
   Genes: ispF

5. (E)-4-hydroxy-3-methylbut-2-en-1-yl-diphosphate:oxidized ferredoxinoxidoreductase (hydrating), EC 1.17.7.1
   2 H+ + 2-C-methyl-D-erythritol2-4-cyclodiphosphate + 2 Reducedferredoxin → H2O + 1-Hydroxy-2-methyl-2-butenyl 4-diphosphate + 2 Oxidizedferredoxin  (cytosol)

6. 1-hydroxy-2-methyl-2-(E)-butenyl 4-diphosphate reductase (dmpp), EC 1.17.1.2
   1-Hydroxy-2-methyl-2-butenyl 4-diphosphate + NADH + H+ → DMAPP + H2O + NAD  (cytosol)
   Genes: WP_262052459.1 or WP_262053890.1

7. Dimethylallyl-diphosphate:isopentenyl-diphosphate, EC 2.5.1.1
   Isopentenyldiphosphate + DMAPP → PPi + H+ + Geranyldiphosphate  (cytosol)

8. Geranyl-diphosphate:isopentenyl-diphosphate geranyltrans-transferase, EC 2.5.1.10
   Geranyldiphosphate + Isopentenyldiphosphate → PPi + H+ + Farnesyldiphosphate  (cytosol)
   Genes: WP_003428409.1

9. (2E,6E)-farnesyl-diphosphate:isopentenyl-diphosphate farnesyltranstransferase (adding 4 isopentenyl units), EC 2.5.1.30
   4 Isopentenyldiphosphate + Farnesyldiphosphate → 4 PPi + 4 H+ + all-trans-Heptaprenyl diphosphate  (cytosol)
   Genes: KNZ77_RS16640

10. isopentenyl-diphosphate:NAD(P)+ oxidoreductase, EC 1.17.1.2
   NADPH + H+ + 1-Hydroxy-2-methyl-2-butenyl 4-diphosphate → H2O + NADP + Isopentenyldiphosphate  (cytosol)
   Genes: WP_262052459.1 or WP_262053890.1

11. (2E,6E)-farnesyl-diphosphate:isopentenyl-diphosphate cistransferase (adding 8 isopentenyl units), EC 2.5.1.31
   7 Isopentenyldiphosphate + trans,trans,cis-Geranylgeranyl diphosphate → 7 PPi + 7 H+ + Bactoprenyl diphosphate  (cytosol)

12. S-Adenosyl-L-methionine:protein-C-terminal-S-farnesyl-L-cysteine O-methyltransferase, EC 2.1.1.100
   Protein C-terminal S-farnesyl-L-cysteine methyl ester + S-Adenosyl-homocysteine → Protein C-terminal S-farnesyl-L-cysteine + S-Adenosyl-L-methionine  (cytosol)

13. prenylcycteine methylesterase, EC 3.1.1.-
   H+ + Methanol + Protein C-terminal S-farnesyl-L-cysteine → H2O + Protein C-terminal S-farnesyl-L-cysteine methyl ester  (cytosol)

Genes: WP_262052270.1, ispF, ispE, WP_262052459.1, WP_262053890.1, ispD, WP_003428409.1, KNZ77_RS16640

Subsystem: Terpenoid backbone biosynthesis